One subsystem of 2702.438 (emmamglass/bacterialvaginosis_interactions), a genome-scale metabolic model of Gardnerella vaginalis: 8 reactions and 7 genes.
The model file names no subsystems; reactions are grouped by the subsystem or pathway that their identifiers have in BiGG, VMH, KEGG or MetaCyc, so a group may be only a fragment of its pathway.
The model names genes by KEGG entries, such as gvg:HMPREF0421_21010. These are probably homologs, not this organism's own genes.

1. Thiamin Hydrolase, EC 3.5.99.2
   Toxopyrimidine + 4-Methyl-5--2-hydroxyethyl-thiazole -> H2O + Thiamin  (cytosol)
   Genes: gvg:HMPREF0421_21010

2. Thiamine Pyrophosphokinase, EC 2.7.6.2
   ATP + Thiamin <-> AMP + TPP + H+  (cytosol)
   Genes: gvg:HMPREF0421_21167

3. Thiamin Diphosphate Phosphohydrolase, EC 3.6.1.15
   H2O + TPP <-> Phosphate + H+ + Thiamine phosphate  (cytosol)
   Genes: psuu:Psuf_007680

4. Rxnqt-4191.D, EC 3.1.3.-, 3.1.3.100, 3.1.3.2
   Thiamine phosphate + H2O -> Thiamin + Phosphate + H+  (cytosol)
   Genes: psuu:Psuf_007680

5. glycine oxidase, EC 1.4.3.19
   Glycine -> Iminoglycine + 2 H+  (cytosol)
   Genes: gvg:HMPREF0421_20253

6. Hydroxyethylthiazole Kinase, EC 2.7.1.50
   ATP + 4-Methyl-5--2-hydroxyethyl-thiazole <-> 4-Methyl-5--2-phosphoethyl-thiazole + ADP + H+  (cytosol)
   Genes: gvh:HMPREF9231_0090 or gvh:HMPREF9231_0999

7. Hydroxymethylpyrimidine Kinase (Phosphorylating), EC 2.7.1.49
   ATP + Toxopyrimidine <-> ADP + H+ + 4-Amino-5-phosphomethyl-2-methylpyrimidine  (cytosol)
   Genes: gvg:HMPREF0421_20209

8. Hydroxymethylpyrimidine Phosphokinase, EC 2.7.4.7
   4-Amino-5-phosphomethyl-2-methylpyrimidine + ATP <-> 4-Amino-2-methyl-5-diphosphomethylpyrimidine + ADP  (cytosol)
   Genes: gvg:HMPREF0421_20209

Genes: psuu:Psuf_007680, gvg:HMPREF0421_21010, gvg:HMPREF0421_20253, gvh:HMPREF9231_0090, gvh:HMPREF9231_0999, gvg:HMPREF0421_20209, gvg:HMPREF0421_21167

Subsystem: Thiamine metabolism